iZ_1308 (pascalaldo/bigg_models_data): Transport
Organism: an organism or community that the file does not name
23 reactions and 21 genes.
The model file names no subsystems; reactions are grouped by the subsystem or pathway that their identifiers have in BiGG, VMH, KEGG or MetaCyc, so a group may be only a fragment of its pathway.

reaction | equation | compartment | EC | gene rule | PMID
D-lactate transport via diffusion (extracellular to periplasm) | D-Lactate [extracellular space] <-> D-Lactate [periplasm] | several | - | Z0302 or Z1276 or Z2333 or Z3473 | -
D-lactate transport via proton symport (periplasm) | H+ [periplasm] + D-Lactate [periplasm] <-> H+ [cytosol] + D-Lactate [cytosol] | several | - | Z5030 | -
DsbA protein reoxidation reaction (aerobic) | periplasmic protein disulfide isomerase I (reduced) [periplasm] + Ubiquinone-8 [cytosol] -> periplasmic protein disulfide isomerase I (oxidized) [periplasm] + Ubiquinol-8 [cytosol] | several | - | Z5392 and Z1948 | -
DsbA protein reoxidation reaction (anaerobic) | periplasmic protein disulfide isomerase I (reduced) [periplasm] + Menaquinone 8 [cytosol] -> periplasmic protein disulfide isomerase I (oxidized) [periplasm] + Menaquinol 8 [cytosol] | several | - | Z5392 and Z1948 | -
D-glucose transport via diffusion (extracellular to periplasm) irreversible | D-Glucose [extracellular space] -> D-Glucose [periplasm] | several | - | Z5634 | -
L-lactate transport via diffusion (extracellular to periplasm) | L-Lactate [extracellular space] <-> L-Lactate [periplasm] | several | - | Z1276 or Z2333 or Z3473 or Z0302 | -
L-lactate reversible transport via proton symport (periplasm) | H+ [periplasm] + L-Lactate [periplasm] <-> H+ [cytosol] + L-Lactate [cytosol] | several | - | Z5030 | -
Enterobactin secretion | Enterochelin [periplasm] + H+ [periplasm] -> Enterochelin [extracellular space] + H+ [cytosol] | several | - | Z4392 | -
Octadecenoate transport via proton symport | H+ [periplasm] + octadecenoate (n-C18:1) [periplasm] -> H+ [cytosol] + octadecenoate (n-C18:1) [cytosol] | several | - | Z3610 | -
betaine (glycine betaine) transport in/out via proton symport | Glycine betaine [periplasm] + H+ [periplasm] <-> Glycine betaine [cytosol] + H+ [cytosol] | several | - | Z5713 | -
Hexadecanoate transport via proton symport | H+ [periplasm] + Hexadecanoate (n-C16:0) [periplasm] -> H+ [cytosol] + Hexadecanoate (n-C16:0) [cytosol] | several | - | Z3608 | -
1-deoxy-d-xyluose transport | 1-deoxy-D-xylulose [extracellular space] <-> 1-deoxy-D-xylulose [periplasm] | several | - | Z0302 or Z2333 or Z3473 | -
Chitobiose transport via PTS | Chitobiose [periplasm] + Phosphoenolpyruvate [cytosol] -> chitobiose-6-phosphate [cytosol] + Pyruvate [cytosol] | several | - | Z2766 and Z2768 and Z2767 and Z3681 and Z3682 | - Closed in the default model.
Nicotinamide riboside transport | N-Ribosylnicotinamide [periplasm] -> N-Ribosylnicotinamide [cytosol] | several | - | Z0920 | -
Octadecanoate transport via proton symport | H+ [periplasm] + octadecanoate (n-C18:0) [periplasm] -> H+ [cytosol] + octadecanoate (n-C18:0) [cytosol] | several | - | Z3610 | -
L-gulonate transport | L-gulonate [extracellular space] <-> L-gulonate [periplasm] | several | - | Z0302 or Z2333 or Z3473 | -
Tetradecanoate transport via proton symport | H+ [periplasm] + tetradecanoate (n-C14:0) [periplasm] -> H+ [cytosol] + tetradecanoate (n-C14:0) [cytosol] | several | - | Z3611 | -
Dodecanoate transport via proton symport | Dodecanoate (n-C12:0) [periplasm] + H+ [periplasm] -> Dodecanoate (n-C12:0) [cytosol] + H+ [cytosol] | several | - | Z3611 | -
myo-inositol transport | H+ [periplasm] + myo-Inositol [periplasm] -> H+ [cytosol] + myo-Inositol [cytosol] | several | - | - | -
tricarballylate transport into periplasm | tricarballylate [extracellular space] -> tricarballylate [periplasm] | several | - | - | -
L-leucine transport in via sodium symport | L-Leucine [periplasm] + Sodium [periplasm] <-> L-Leucine [cytosol] + Sodium [cytosol] | several | - | Z0499 | -
4-hydroxy-L-threonine transport | 4-Hydroxy-L-threonine [extracellular space] <-> 4-Hydroxy-L-threonine [periplasm] | several | - | Z0302 or Z2333 or Z3473 | -
agmatine/putrescine antiporter (periplasm) | Agmatine [periplasm] + Putrescine [cytosol] <-> Agmatine [cytosol] + Putrescine [periplasm] | several | - | Z0715 | -